Propanoate Metabolism in Homo sapiens
Subsystem of mcadre_results (LewisLabUCSD/iCHO3K), a genome-scale metabolic model of Homo sapiens. It holds 8 reactions and 10 genes.

1. 2-Hydroxybutyrate:NAD+ oxidoreductase, EC 1.1.1.27
   2-Hydroxybutyrate + Nicotinamide adenine dinucleotide ⇌ 2-Oxobutanoate + H+ + Nicotinamide adenine dinucleotide - reduced  (cytosol)
   Genes: (LDHAL6B) or (LDHC) or (UEVLD) or (LDHB and LDHA) or (LDHA) or (LDHAL6A) or (LDHB) or (LDHC)

2. Acetoacetyl-CoA:acetate CoA-transferase, EC 6.2.1.16
   Acetoacetate + ATP + Coenzyme A ⇌ Acetoacetyl-CoA + AMP + Diphosphate  (cytosol)
   Genes: AACS

3. acetate-CoA ligase (ADP-forming), EC 6.2.1.13
   ATP + Coenzyme A + Propionate (n-C3:0) → ADP + Phosphate + Propanoyl-CoA  (cytosol)
   Genes: (ACSS2) or (ACSS2)

4. 2-methylcitrate synthase, EC 2.3.3.5
   H2O + Oxaloacetate + Propanoyl-CoA → 2-Methylcitrate + Coenzyme A + H+  (cytosol)

5. acetate-CoA ligase (AMP-forming), EC 6.2.1.17
   ATP + Coenzyme A + Propionate (n-C3:0) → AMP + Propanoyl-CoA + Diphosphate  (mitochondrion)
   Genes: ACSS1

6. acetyl-CoA synthase (propionate), EC 6.2.1.17
   ATP + Coenzyme A + Propionate (n-C3:0) → AMP + Propanoyl-CoA + Diphosphate  (cytosol)
   Genes: (ACSS2) or (AACS) or (ACSS2)

7. Acetoacetate decarboxylation (irreversible), mitochondrial, EC 4.1.1.4
   Acetoacetate + H+ → Acetone + CO2  (mitochondrion)

8. methylmalonate-semialdehyde dehydrogenase (malonic semialdehyde), mitochondrial, EC 1.2.1, 1.2.1.18, 1.2.1.27
   Coenzyme A + Malonate semialdehyde + Nicotinamide adenine dinucleotide → Acetyl-CoA + CO2 + Nicotinamide adenine dinucleotide - reduced  (mitochondrion)
   Genes: ALDH6A1